One subsystem of SRR9274673.asm1 (Gibbons-Lab/2021_microbiome_course_data), a genome-scale metabolic model of an organism or community that the file does not name: 4 reactions and 4 genes.
The model file names no subsystems; reactions are grouped by the subsystem or pathway that their identifiers have in BiGG, VMH, KEGG or MetaCyc, so a group may be only a fragment of its pathway.

1. FMN reductase  NADPH dependent
   FMN C17H19N4O9P + H+ + NADPH -> Flavin mononucleotide reduced C17H21N4O9P + NADP+  (cytosol)
   Genes: k141_78_158

2. Menaquinol oxidase  71 protons
   2 H+ [cytosol] + Menaquinol 7 [cytosol] + 0.5 O2 [cytosol] -> H2O [cytosol] + 2 H+ [extracellular space] + Menaquinone 7 [cytosol]
   Genes: k141_120_2

3. NADH dehydrogenase  Menaquinone 7  no proton
   H+ + Menaquinone 7 + NADH -> Menaquinol 7 + NAD+  (cytosol)
   Genes: k141_205_6

4. Nitrate reductase
   2 H+ [cytosol] + Menaquinol 7 [cytosol] + Nitrate [cytosol] -> H2O [cytosol] + 2 H+ [extracellular space] + Menaquinone 7 [cytosol] + Nitrite [cytosol]
   Genes: k141_89_7

Subsystem: Membrane bioenergetics